One subsystem of AGORA2 Bacteroides sp 2 1 22, a genome-scale metabolic model of Bacteroides sp 2 1 22, version 2.01: 17 reactions and 21 genes.

reaction | equation | compartment | EC | gene rule | PMID
aconitase (half-reaction A, Citrate hydro-lyase) | Citrate ⇌ cis-Aconitate + H2O | cytosol | 4.2.1.3 | 469588.3.peg.1548 | -
aconitase (half-reaction B, Isocitrate hydro-lyase) | cis-Aconitate + H2O ⇌ Isocitrate | cytosol | 4.2.1.3 | 469588.3.peg.1548 | -
Isocitrate Dehydrogenase (NADP) | Isocitrate + NADP+ → 2-Oxoglutarate + CO2 + NADPH | cytosol | 1.1.1.42 | 469588.3.1549_7.peg | -
2-oxoglutarate synthase (rev) | CO2 + Reduced ferredoxin + Succinyl-CoA ⇌ 2-Oxoglutarate + CoA + Oxidized ferredoxin + H+ | cytosol | 1.2.7.3 | 469588.3.2664_17.peg or 469588.3.2665_15.peg or 469588.3.2667_14.peg or 469588.3.737_15.peg or 469588.3.738_14.peg | -
Oxaloacetate synthase, reversible | Citrate + CoA + H+ ⇌ Acetyl-CoA + H2O + Oxaloacetate | cytosol | 2.3.3.1, 2.3.3.3, 4.1.3.7 | 469588.3.1550.peg | -
Malate Dehydrogenase | L-malate + NAD+ ⇌ H+ + NADH + Oxaloacetate | cytosol | 1.1.1.299, 1.1.1.37 | 469588.3.3128_38.peg or 469588.3.4114_38.peg | -
phosphoenolpyruvate carboxykinase | ATP + Oxaloacetate ⇌ ADP + CO2 + Phosphoenolpyruvate | cytosol | 4.1.1.49 | 469588.3.peg.830 | -
pyruvate carboxylase | ATP + Bicarbonate + Pyruvate → ADP + H+ + Oxaloacetate + phosphate | cytosol | 6.4.1.1 | 469588.3.peg.612 | -
succinate dehyrdogenase | FADH2 + Ubiquinone-8 ⇌ FAD + Ubiquinol-8 | cytosol | 1.3.99.1 | 469588.3.peg.634 and 469588.3.peg.635 | -
fumarate reductase | Fumarate + Menaquinol 8 → Menaquinone 8 + Succinate | cytosol | 1.3.99.1 | 469588.3.634_23.peg or 469588.3.635_22.peg or 469588.3.636_25_32.peg | -
succinate dehydrogenase (irreversible) (menaquinone8) | Menaquinone 8 + Succinate → Fumarate + Menaquinol 8 | cytosol | - | 469588.3.636_25_32.peg | -
fumarate reductase | 2-Demethylmenaquinol 8 + Fumarate → 2-Demethylmenaquinone 8 + Succinate | cytosol | 1.3.99.1 | 469588.3.634_23.peg or 469588.3.635_22.peg or 469588.3.636_25_32.peg | -
succinate dehydrogenase | FAD + Succinate ⇌ FADH2 + Fumarate | cytosol | 1.3.5.2 | - | -
fumarate reductase | Fumarate + Ubiquinol-8 → Ubiquinone-8 + Succinate | cytosol | 1.3.99.1 | - | -
succinate dehydrogenase (irreversible) | Ubiquinone-8 + Succinate → Fumarate + Ubiquinol-8 | cytosol | 1.3.5.2 | 469588.3.636_25_32.peg | -
Fumarase | Fumarate + H2O ⇌ L-malate | cytosol | 4.2.1.2 | 469588.3.1335_34.peg or 469588.3.881_36.peg | -
succinyl-CoA synthetase (ADP-forming) | ATP + CoA + Succinate ⇌ ADP + phosphate + Succinyl-CoA | cytosol | 6.2.1.5 | 469588.3.2075_20.peg or 469588.3.2076_21.peg | -

Subsystem: Citric acid cycle